AGORA2 Bacteroides stercoris CC31F: Exchange/demand reaction
Organism: Bacteroides stercoris CC31F
141 reactions and 116 genes.

- ATP + Water → ADP + proton + hydrogenphosphate in the cytosol. Demand for ATP, Cytosolic, no gene assigned.
- → DNA replication in the cytosol. DNA replication, encoded by unknown genes and HMPREF1181_RS14195 and HMPREF1181_RS14170 and HMPREF1181_RS08655 and unknown gene and (WP_005654815.1 or WP_004308735.1_B or WP_004310157.1 or HMPREF1181_RS17035 or HMPREF1181_RS04770 or HMPREF1181_RS15910 or HMPREF1181_RS10485 or WP_004308735.1_A) and HMPREF1181_RS09365 and HMPREF1181_RS02695 and HMPREF1181_RS16505 and (WP_016661118.1 or HMPREF1181_RS02990) and HMPREF1181_RS03790 and (HMPREF1181_RS15735 or WP_004308690.1 or HMPREF1181_RS00765 or HMPREF1181_RS06580 or WP_016661572.1 or HMPREF1181_RS12205 or HMPREF1181_RS07695) and HMPREF1181_RS00125 and unknown genes and (WP_016660865.1 or HMPREF1181_RS01095) and unknown gene and HMPREF1181_RS00670 and (HMPREF1181_RS07350 or HMPREF1181_RS10915) and (WP_005654243.1 or HMPREF1181_RS16405) and unknown gene and HMPREF1181_RS01450.
- → Protein biosynthesis in the cytosol. Protein biosynthesis, encoded by HMPREF1181_RS03615 and HMPREF1181_RS16325 and HMPREF1181_RS08725 and HMPREF1181_RS16320 and unknown gene and HMPREF1181_RS05435 and HMPREF1181_RS01280 and HMPREF1181_RS00400 and HMPREF1181_RS00485 and HMPREF1181_RS08565 and HMPREF1181_RS06075 and HMPREF1181_RS00445 and HMPREF1181_RS14225 and HMPREF1181_RS16630 and (WP_034535938.1 or HMPREF1181_RS06510) and HMPREF1181_RS00430 and HMPREF1181_RS00495 and HMPREF1181_RS00390 and HMPREF1181_RS04270 and HMPREF1181_RS04260 and HMPREF1181_RS01185 and HMPREF1181_RS00520 and HMPREF1181_RS00455 and HMPREF1181_RS04255 and HMPREF1181_RS00490 and HMPREF1181_RS07000 and HMPREF1181_RS03240 and unknown gene and HMPREF1181_RS00465 and HMPREF1181_RS00515 and HMPREF1181_RS00565 and unknown gene and HMPREF1181_RS15470 and (WP_016662176.1 or HMPREF1181_RS11285) and HMPREF1181_RS00500 and HMPREF1181_RS06070 and HMPREF1181_RS05835 and HMPREF1181_RS14070 and HMPREF1181_RS00405 and HMPREF1181_RS00540 and HMPREF1181_RS00650 and HMPREF1181_RS00575 and unknown gene and HMPREF1181_RS06065 and unknown gene and HMPREF1181_RS00460 and HMPREF1181_RS06985 and HMPREF1181_RS00525 and unknown gene and HMPREF1181_RS00435 and HMPREF1181_RS06990 and HMPREF1181_RS00630 and HMPREF1181_RS00545 and HMPREF1181_RS02395 and HMPREF1181_RS14625 and HMPREF1181_RS00440 and HMPREF1181_RS07395 and HMPREF1181_RS00470 and HMPREF1181_RS00475 and unknown gene and HMPREF1181_RS08730 and HMPREF1181_RS06980 and HMPREF1181_RS01935 and HMPREF1181_RS01100 and HMPREF1181_RS09220 and HMPREF1181_RS08735 and HMPREF1181_RS00530 and HMPREF1181_RS00480 and HMPREF1181_RS00410 and HMPREF1181_RS13250 and HMPREF1181_RS02700 and HMPREF1181_RS00450 and HMPREF1181_RS00505 and unknown gene and HMPREF1181_RS01640 and HMPREF1181_RS00570 and HMPREF1181_RS00510.
- → RNA transcription in the cytosol. RNA transcription, encoded by unknown gene and HMPREF1181_RS00395 and HMPREF1181_RS14175 and (WP_005655677.1 or HMPREF1181_RS01655) and (HMPREF1181_RS02420 or WP_016661051.1) and HMPREF1181_RS08045 and unknown genes and (HMPREF1181_RS10780 or WP_002561589.1) and HMPREF1181_RS00560 and HMPREF1181_RS02575 and HMPREF1181_RS00555.
Boundary reactions, cytosol, leaves the system: 4-Hydroxy-benzyl alcohol; 5-deoxyribose; S-Adenosyl-4-methylthio-2-oxobutanoate; Biotin; 5-Deoxyadenosine; teichuronic acid (GlcA + GalNac, 45 repeating unit); [ThiS protein].
Boundary reactions, cytosol, both ways: 4,5-dihydroxy-2,3-pentanedione; Produced biomass; Peptidoglycan polymer (n-1 subunits); Sulfur; Thiocarboxy-[ThiS protein].
Boundary reactions, extracellular space, both ways: 1,2-Diacyl-sn-glycerol (dioctadecanoyl, n-C18:0); (S)-propane-1,2-diol; 7-Aminoclonazepam; Tyr-194 of apo-glycogenin protein (primer for glycogen synthesis); Acetate; Adenosine; Adenosylcobalamin; Amylopectin, 900 repeat units; amylose (n=300 repeat units, alpha-1,4-glc); 7-Amino Nitrozepam; Arsenobetaine; Brivudine; (E)-5-(2-Bromovinyl)Uracil; calcium(2+); Cob(I)alamin; Cob(II)alamin; Cadmium; Chloramphenicol; Cholate; Chloride; Carbon dioxide; Co2+; chromate; crotonobetaine; Cu2+; Cytidine; Clonazepam; 2-deoxyadenosine; deoxycholic acid; Deoxycytidine; Dextrin; Gemcitabine; 2,2-Difluorodeoxyuridine; Deoxyguanosine; Deoxyinosine; Deoxyuridine; Fe2+; Fe3+; Formate; D-Fructose; Fumarate; D-Galactose; galactitol; D-Galacturonate; D-Glucosamine; gamma-butyrobetaine; glycocholate; D-glucose; D-glucuronate; Glycine; glycine betaine; Glycerol 3-phosphate; glycogen, structure 2 (glycogenin-1,6-{7[1,4-Glc], 4[1,4-Glc]}); glycogen, structure 4 (glycogenin-1,6-{2[1,4-Glc], [1,4-Glc]}); glycogen, structure 5 (glycogenin-2[1,4-Glc]); Guanosine; Oxidized glutathione; proton; Hydrogen; Water; Hg2+; Indole; Inosine; Chicory inulin; Isobutyrate, 2-Methylpropanoate; Isocaproate; Isovalerate, 3-Methylbutanoate; potassium; Kestopentaose (4 fru, 1 glc inulin-type fructo-oligosaccharide); D-lactate; Lactulose; Lactose; L-leucine; L-lysine; Maltose; maltotriose; D-Mannose; methanol; D-Methionine; L-methionine; L-methionine-R-sulfoxide; L-Methionine Sulfoxide; magnesium; Mn2+; Menaquinone 8; Sodium; Nitrosochloramphenicol; Ammonium; Nitrazepam, Benzalin, Neozepam; O2; phenylacetate; Lead; p-Cresol; pectins; L-phenylalanine; Protoheme; hydrogenphosphate; Pimelate; Propionate; Diphosphate; Putrescine; R406; R788 (Fostamatinib); L-Rhamnose; L-serine; Siroheme; sulfate; Spermidine; Sorivudine; starch, structure 1 (1,6-{7[1,4-Glc], 4[1,4-Glc]}); starch, structure 2 (1,6-{2[1,4-Glc], [1,4-Glc]}); Succinate; Sucrose; Taurine; taurocholate; Taurodeoxycholic acid; Thymidine; L-tryptophan; thiosulfate(2-); Urea; Uridine; L-valine; Xanthine; aldehydo-D-xylose; Zinc.